AGORA2 Escherichia coli EC1870: Nucleotide salvage pathway
Organism: Escherichia coli EC1870
4 reactions and 6 genes.

- Adenine + 5-Phospho-alpha-D-ribose 1-diphosphate → AMP + Diphosphate in the cytosol. Adenine Phosphoribosyltransferase (EC 2.4.2.7, 2.4.2.8), encoded by WP_001301904.1 or BE41_RS02345. Rhea 16612; KEGG R00190; MetaNetX MNXR95482.
- Guanine + 5-Phospho-alpha-D-ribose 1-diphosphate → GMP + Diphosphate in the cytosol. Guanine Phosphoribosyltransferase (EC 2.4.2.22, 2.4.2.7, 2.4.2.8), encoded by BE41_RS28630 or BE41_RS00990. Rhea 25427; KEGG R01229; MetaNetX MNXR100409.
- Hypoxanthine + 5-Phospho-alpha-D-ribose 1-diphosphate → IMP + Diphosphate in the cytosol. Hypoxanthine Phosphoribosyltransferase (Hypoxanthine) (EC 2.4.2.8), encoded by BE41_RS28630. Rhea 17976; KEGG R01132; MetaNetX MNXR100752.
- 5-Phospho-alpha-D-ribose 1-diphosphate + uracil → Diphosphate + UMP in the cytosol. uracil phosphoribosyltransferase (EC 2.4.2.9), encoded by unknown gene and (BE41_RS17395 or WP_001295473.1). KEGG R00966; MetaNetX MNXR105142.